Cardiolipin Biosynthesis CL(i-12:0/a-25:0/i-17:0/a-13:0)[rac] (SMP0550939)

Organism: Bos taurus
Category: Metabolite Pathway / Metabolic
Propagated by homology from SMP0371965

Summary:
Cardiolipin (CL) is an important component of the inner mitochondrial membrane where it constitutes about 20% of the total lipid composition. It is essential for the optimal function of numerous enzymes that are involved in mitochondrial energy metabolism (Wikipedia). Cardiolipin biosynthesis occurs mainly in the mitochondria, but there also exists an alternative synthesis route for CDP-diacylglycerol that takes place in the endoplasmic reticulum. This second route may supplement this pathway. All membrane-localized enzymes are coloured dark green in the image. First, dihydroxyacetone phosphate (or glycerone phosphate) from glycolysis is used by the cytosolic enzyme glycerol-3-phosphate dehydrogenase [NAD(+)] to synthesize sn-glycerol 3-phosphate. Second, the mitochondrial outer membrane enzyme glycerol-3-phosphate acyltransferase esterifies an acyl-group to the sn-1 position of sn-glycerol 3-phosphate to form 1-acyl-sn-glycerol 3-phosphate (lysophosphatidic acid or LPA). Third, the enzyme 1-acyl-sn-glycerol-3-phosphate acyltransferase converts LPA into phosphatidic acid (PA or 1,2-diacyl-sn-glycerol 3-phosphate) by esterifying an acyl-group to the sn-2 position of the glycerol backbone. PA is then transferred to the inner mitochondrial membrane to continue cardiolipin synthesis. Fourth, magnesium-dependent phosphatidate cytidylyltransferase catalyzes the conversion of PA into CDP-diacylglycerol. Fifth, CDP-diacylglycerol--glycerol-3-phosphate 3-phosphatidyltransferase synthesizes phosphatidylglycerophosphate (PGP). Sixth, phosphatidylglycerophosphatase and protein-tyrosine phosphatase dephosphorylates PGP to form phosphatidylglycerol (PG). Last, cardiolipin synthase catalyzes the synthesis of cardiolipin by transferring a phosphatidyl group from a second CDP-diacylglycerol to PG. It requires a divalent metal cation cofactor.

Reactions among these elements:
1. Dihydroxyacetone phosphate + NADH => Glycerol 3-phosphate + NAD; catalyst: Glycerol-3-phosphate dehydrogenase [NAD(+)], cytoplasmic (GPD1)
2. Isododecanoyl-CoA + Glycerol 3-phosphate => Coenzyme A + LysoPA(i-12:0/0:0); catalyst: Glycerol-3-phosphate acyltransferase
3. LysoPA(i-12:0/0:0) + Anteisopentacosanoyl-CoA => PA(i-12:0/a-25:0) + Coenzyme A; catalyst: 1-Acyl-sn-glycerol-3-phosphate acyltransferase epsilon
4. Cytidine triphosphate + PA(i-12:0/a-25:0) => Pyrophosphate + CDP-DG(i-12:0/a-25:0); catalyst: Phosphatidate cytidylyltransferase 2
5. CDP-DG(i-12:0/a-25:0) + Glycerol 3-phosphate => PGP(i-12:0/a-25:0) + Cytidine monophosphate; catalyst: CDP-diacylglycerol--glycerol-3-phosphate 3-phosphatidyltransferase, mitochondrial

Proteins:
Glycerol-3-phosphate dehydrogenase [NAD(+)], cytoplasmic (GPD1, Q5EA88); Glycerol-3-phosphate dehydrogenase [NAD(+)], cytoplasmic (GPD1, Q2HJE6); Phosphatidate cytidylyltransferase 2 (CDS2, A0JNC1); CDP-diacylglycerol--glycerol-3-phosphate 3-phosphatidyltransferase, mitochondrial (PGS1, Q2KJ28); Glycerol-3-phosphate acyltransferase; 1-Acyl-sn-glycerol-3-phosphate acyltransferase epsilon; Phosphatidylglycerophosphatase and protein-tyrosine phosphatase 1; Cardiolipin synthase

Genes in the diagram:
GPAM, AGPAT4, PTPMT1, CRLS1

Metabolites:
Anteisopentacosanoyl-CoA; CDP-DG(i-12:0/a-25:0); CDP-DG(i-17:0/a-13:0); Coenzyme A; Cytidine monophosphate; Cytidine triphosphate; Dihydroxyacetone phosphate; Glycerol 3-phosphate; Hydrogen Ion; Isododecanoyl-CoA; LysoPA(i-12:0/0:0); NAD; NADH; PA(i-12:0/a-25:0); PG(16:0/16:0); PGP(i-12:0/a-25:0); Phosphate; Pyrophosphate; Water

References:
PMID 16305752, PMID 16276094, PMID 19393038